Path2Models BMID000000141545: Sulfur metabolism
Organism: Bacteroides fragilis (strain 638R)
8 reactions and 14 genes.
The model assigns no subsystems; reactions are grouped by the KEGG pathway of their KEGG reaction, so a group may be only a fragment of its pathway. Arrows are two-way because the pipeline did not curate directions.

1. ATP:adenylylsulfate 3'-phosphotransferase, EC 2.7.1.25
   H(+) + 3'-phosphoadenosine-5'-phosphosulfate + ADP <=> adenosine 5'-phosphosulfate + ATP  (intracellular)
   Genes: BF638R_1678 or BF638R_1676 or MetaCyc_GHND_1605_MONOMER or MetaCyc_GHND_1607_MONOMER

2. ATP:sulfate adenylyltransferase, EC 2.7.7.4
   H(+) + ATP + sulfate <=> diphosphate(3-) + adenosine 5'-phosphosulfate  (intracellular)
   Genes: BF638R_1679 or MetaCyc_GHND_1606_MONOMER

3. 3'-Phospho-5'-adenylyl sulfate 3'-phosphohydrolase, EC 3.1.3.7
   H2O + 3'-phosphoadenosine-5'-phosphosulfate <=> adenosine 5'-phosphosulfate + phosphate  (intracellular)
   Genes: BF638R_1676 or BF638R_1678

4. ADP:sulfate adenylyltransferase, EC 2.7.7.5
   H(+) + sulfate + ADP <=> adenosine 5'-phosphosulfate + phosphate  (intracellular)
   Genes: BF638R_1679

5. Adenylylsulfate sulfohydrolase, EC 3.6.2.1
   H2O + adenosine 5'-phosphosulfate <=> 2 H(+) + AMP + sulfate  (intracellular)
   Genes: BF638R_1679

6. O3-acetyl-L-serine:hydrogen-sulfide 2-amino-2-carboxyethyltransferase, EC 2.5.1.47, 2.5.1.49, 2.5.1.65, 4.2.99.8
   acetate + L-cysteine zwitterion <=> O-acetyl-L-serine zwitterion + hydrogen sulfide  (intracellular)
   Genes: BF638R_3285 or BF638R_4523 or MetaCyc_GHND_3183_MONOMER or MetaCyc_GHND_4398_MONOMER

7. acetyl-CoA:L-serine O-acetyltransferase, EC 2.3.1.30
   CoA + O-acetyl-L-serine zwitterion <=> acetyl-CoA(4-) + L-serine  (intracellular)
   Genes: BF638R_0086 or BF638R_2810 or MetaCyc_GHND_82_MONOMER

8. Succinyl-CoA:L-homoserine O-succinyltransferase, EC 2.3.1.46
   CoA + O-succinyl-L-homoserinate(1-) <=> L-homoserine zwitterion + succinyl-CoA(5-)  (intracellular)
   Genes: BF638R_0596

Genes: BF638R_1679, MetaCyc_GHND_1606_MONOMER, BF638R_1678, BF638R_1676, MetaCyc_GHND_1605_MONOMER, MetaCyc_GHND_1607_MONOMER, BF638R_3285, BF638R_4523, MetaCyc_GHND_3183_MONOMER, MetaCyc_GHND_4398_MONOMER, BF638R_0086, BF638R_2810, MetaCyc_GHND_82_MONOMER, BF638R_0596